Pentose and glucuronate interconversions in Lachnoclostridium sp. An138 (metagenomic species pangenome msp_0814)
Subsystem of Gut microbiome atlas model msp_0814, a genome-scale metabolic model of Lachnoclostridium sp. An138 (metagenomic species pangenome msp_0814). It holds 7 reactions.
The model file names no subsystems; reactions are grouped by the subsystem or pathway that their identifiers have in BiGG, VMH, KEGG or MetaCyc, so a group may be only a fragment of its pathway.

1. 2,5-dioxopentanoate:NADP+ 5-oxidoreductase, EC 1.2.1.26
   H2O + NADP + 2,5-Dioxopentanoate => NADPH + 2-Oxoglutarate + 2 H+  (cytosol)

2. D-xylose:NAD+ 1-oxidoreductase, EC 1.1.1.175, 1.1.1.121
   NAD + Xylose <=> NADH + H+ + D-Xylonolactone  (cytosol)

3. D-xylose:NADP+ 1-oxidoreductase, EC 1.1.1.179
   NADP + Xylose <=> NADPH + H+ + D-Xylonolactone  (cytosol)

4. ATP:D-xylulose 5-phosphotransferase, EC 2.7.1.17
   ATP + D-Lyxulose => ADP + D-Xylulose5-phosphate  (cytosol)

5. L-ribulose-5-phosphate 4-epimerase, EC 5.1.3.4
   L-ribulose-5-phosphate <=> D-Xylulose5-phosphate  (cytosol)

6. D-Lyxose ketol-isomerase, EC 5.3.1.15
   D-Lyxulose <=> D-Lyxose  (cytosol)

7. L-ribulose-5-phosphate 3-epimerase, EC 5.1.3.22, 5.-.-.-
   L-ribulose-5-phosphate <=> L-Xylulose 5-phosphate  (cytosol)